Valine, leucine, and isoleucine metabolism in Achromobacter xylosoxidans
Subsystem of Achromobacter xylosoxidans GCA_016027035.1 (cristalzucsd/Achromobacter_xylosoxidans), a genome-scale metabolic model of Achromobacter xylosoxidans. It holds 16 reactions and 21 genes.
The model file names no subsystems; reactions are grouped by the subsystem or pathway that their identifiers have in BiGG, VMH, KEGG or MetaCyc, so a group may be only a fragment of its pathway.

1. 3-isopropylmalate dehydrogenase, EC 1.1.1.85
   NAD+ + 3-Carboxy-2-hydroxy-4-methylpentanoate → H+ + NADH + 3-Carboxy-4-methyl-2-oxopentanoate  (cytoplasm)
   Genes: G_QPR94137__46__1 or G_QPR94234__46__1

2. 2-Oxo-4-methyl-3-carboxypentanoate decarboxylation, EC 1.1.1.85
   H+ + 3-Carboxy-4-methyl-2-oxopentanoate → 4-Methyl-2-oxopentanoate + CO2  (cytoplasm)
   Genes: G_QPR94137__46__1

3. Leucine transaminase, EC 2.6.1.42, 2.6.1.6, 2.6.1.67
   4-Methyl-2-oxopentanoate + L-Glutamate ⇌ 2-Oxoglutarate + L-Leucine  (cytoplasm)
   Genes: G_QPR95059__46__1 or G_QPR94703__46__1

4. Isoleucine transaminase, EC 2.6.1.42
   2-Oxoglutarate + L-Isoleucine ⇌ L-Glutamate + (S)-3-Methyl-2-oxopentanoate  (cytoplasm)
   Genes: G_QPR95059__46__1 or G_QPR94703__46__1

5. Valine transaminase, EC 2.6.1.42, 2.6.1.6
   2-Oxoglutarate + L-Valine ⇌ L-Glutamate + 3-Methyl-2-oxobutanoate  (cytoplasm)
   Genes: G_QPR96156__46__1 or G_QPR95059__46__1 or G_QPR95059__46__1

6. 2-isopropylmalate synthase, EC 2.3.3.13
   Acetyl-CoA + 3-Methyl-2-oxobutanoate + H2O → H+ + 3-Carboxy-3-hydroxy-4-methylpentanoate + CoA  (cytoplasm)
   Genes: G_QPR95891__46__1 or G_QPR96597__46__1

7. 2-isopropylmalate hydratase, EC 4.2.1.33
   2-Isopropylmaleate + H2O ⇌ 3-Carboxy-3-hydroxy-4-methylpentanoate  (cytoplasm)
   Genes: (G_QPR96242__46__1 or G_QPR94139__46__1) and (G_QPR94138__46__1 or G_QPR96243__46__1)

8. Valine-pyruvate aminotransferase, EC 2.6.1.66
   3-Methyl-2-oxobutanoate + L-Alanine ⇌ L-Valine + Pyruvate  (cytoplasm)
   Genes: G_QPR97193__46__1

9. 2-aceto-2-hydroxybutanoate synthase, EC 2.2.1.6
   H+ + 2-Oxobutanoate + Pyruvate → (S)-2-Aceto-2-hydroxybutanoate + CO2  (cytoplasm)
   Genes: (G_QPR94832__46__1 or G_QPR94832__46__1) and G_QPR94831__46__1

10. Ketol-acid reductoisomerase (2-Acetolactate), EC 1.1.1.86
   H+ + (S)-2-Aceto-2-hydroxybutanoate + NADPH ⇌ NADP+ + (R)-2,3-Dihydroxy-3-methylpentanoate  (cytoplasm)
   Genes: G_QPR94830__46__1

11. Dihydroxy-acid dehydratase (2,3-dihydroxy-3-methylpentanoate), EC 4.2.1.9
   (R)-2,3-Dihydroxy-3-methylpentanoate → H2O + (S)-3-Methyl-2-oxopentanoate  (cytoplasm)
   Genes: G_QPR95294__46__1 or G_QPR93213__46__1 or G_QPR96598__46__1

12. Acetolactate synthase, EC 2.2.1.6
   H+ + 2 Pyruvate → (S)-2-Acetolactate + CO2  (cytoplasm)
   Genes: (G_QPR94832__46__1 or G_QPR94832__46__1) and G_QPR94831__46__1

13. Ketol-acid reductoisomerase (2,3-dihydroxy-3-methylbutanoate), EC 1.1.1.86, 1.1.1.383
   (R)-2,3-Dihydroxy-3-methylbutanoate + NADP+ ⇌ H+ + (S)-2-Acetolactate + NADPH  (cytoplasm)
   Genes: G_QPR94830__46__1

14. Dihydroxy-acid dehydratase (2,3-dihydroxy-3-methylbutanoate), EC 4.2.1.9
   (R)-2,3-Dihydroxy-3-methylbutanoate → 3-Methyl-2-oxobutanoate + H2O  (cytoplasm)
   Genes: G_QPR95294__46__1 or G_QPR93213__46__1 or G_QPR96598__46__1

15. 3-isopropylmalate dehydratase, EC 4.2.1.33
   3-Carboxy-2-hydroxy-4-methylpentanoate ⇌ 2-Isopropylmaleate + H2O  (cytoplasm)
   Genes: (G_QPR94139__46__1 or G_QPR96242__46__1) and (G_QPR94138__46__1 or G_QPR96243__46__1)

16. L-threonine deaminase, EC 4.3.1.19
   L-Threonine → Ammonium + 2-Oxobutanoate  (cytoplasm)
   Genes: G_QPR94824__46__1 or G_QPR93279__46__1 or G_QPR96352__46__1